S5_Dataset_SDH_Coupling (fcentler/microbialSim): Butanoate metabolism
Organism: an organism or community that the file does not name
7 reactions and 24 genes.

1. Maleate cis-trans-isomerase (R01087), EC 5.2.1.1
   Maleic acid ⇌ Fumarate  (cytoplasm)
   Genes: Sfum_3580

2. Butanoyl-CoA:(acceptor) 2,3-oxidoreductase; (R01171), EC 1.3.1.44
   NAD+ + Butanoyl-CoA ⇌ NADH + H+ + Crotonoyl-CoA  (cytoplasm)
   Genes: Sfum_1260 or Sfum_1402 or Sfum_3291 or Sfum_3688 or Sfum_3931

3. Vinylacetyl-CoA delta3-delta2-isomerase (R03031), EC 5.3.3.3
   Vinylacetyl-CoA ⇌ Crotonoyl-CoA  (cytoplasm)
   Genes: Sfum_3141

4. 2-Acetolactate pyruvate-lyase (carboxylating) (R03050), EC 2.2.1.6
   Pyruvate + 2-(alpha-Hydroxyethyl)thiamine diphosphate ⇌ Thiamin diphosphate + 2-Acetolactate  (cytoplasm)
   Genes: (Sfum_2980 or Sfum_2983 or Sfum_3022 or Sfum_3025) and (Sfum_0296 or Sfum_2981 or Sfum_2982 or Sfum_3023 or Sfum_3024)

5. 2-Acetolactate carboxy-lyase (R02947), EC 4.1.1.5
   H+ + 2-Acetolactate ⇌ CO2 + (R)-Acetoin  (cytoplasm)
   Genes: Sfum_3912

6. Butanoyl-CoA:acetate CoA-transferase (R01179), EC 2.8.3.8
   Acetate + Butanoyl-CoA ⇌ Acetyl-CoA + Butanoic acid  (cytoplasm)
   Genes: Sfum_2290 and Sfum_2291

7. (E)-Glutaconate CoA-transferase (R04000), EC 2.8.3.12
   Acetyl-CoA + 2-Hydroxyglutarate ⇌ Acetate + 2-Hydroxyglutaryl-CoA  (cytoplasm)
   Genes: (Sfum_0809 or Sfum_1132) and (Sfum_0810 or Sfum_0811 or Sfum_1134)